Cardiolipin Biosynthesis CL(i-13:0/i-21:0/i-22:0/a-17:0) (SMP0060133, PW061081)

Organism: Homo sapiens
Category: Disease

Description:
Cardiolipin (CL) is an important component of the inner mitochondrial membrane where it constitutes about 20% of the total lipid composition. It is essential for the optimal function of numerous enzymes that are involved in mitochondrial energy metabolism. (Wikipedia) Cardiolipin biosynthesis occurs mainly in the mitochondria, but there also exists an alternative synthesis route for CDP-diacylglycerol that takes place in the endoplasmic reticulum. This second route may supplement this pathway. All membrane-localized enzymes are coloured dark green in the image. First, dihydroxyacetone phosphate (or glycerone phosphate) from glycolysis is used by the cytosolic enzyme glycerol-3-phosphate dehydrogenase [NAD(+)] to synthesize sn-glycerol 3-phosphate. Second, the mitochondrial outer membrane enzyme glycerol-3-phosphate acyltransferase esterifies an acyl-group to the sn-1 position of sn-glycerol 3-phosphate to form 1-acyl-sn-glycerol 3-phosphate (lysophosphatidic acid or LPA). Third, the enzyme 1-acyl-sn-glycerol-3-phosphate acyltransferase converts LPA into phosphatidic acid (PA or 1,2-diacyl-sn-glycerol 3-phosphate) by esterifying an acyl-group to the sn-2 position of the glycerol backbone. PA is then transferred to the inner mitochondrial membrane to continue cardiolipin synthesis. Fourth, magnesium-dependent phosphatidate cytidylyltransferase catalyzes the conversion of PA into CDP-diacylglycerol. Fifth, CDP-diacylglycerol--glycerol-3-phosphate 3-phosphatidyltransferase synthesizes phosphatidylglycerophosphate (PGP). Sixth, phosphatidylglycerophosphatase and protein-tyrosine phosphatase dephosphorylates PGP to form phosphatidylglycerol (PG). Last, cardiolipin synthase catalyzes the synthesis of cardiolipin by transferring a phosphatidyl group from a second CDP-diacylglycerol to PG. It requires a divalent metal cation cofactor. Newly synthesized cardiolipins undergo remodeling, a process carried out by the enzyme tafazzin. A mutated tafazzin gene disrupts this post-synthetic remodeling and causes Barth syndrome (BTHS), an X-linked human disease (PMID: 16973164). BTHS patients seem to lack acyl specificity and consequently, many potential cardiolipin species can exist (PMID: 16226238).

Proteins:
Phosphatidate cytidylyltransferase 2 (CDS2, O95674); Cardiolipin synthase (CRLS1, Q9UJA2); CDP-diacylglycerol--glycerol-3-phosphate 3-phosphatidyltransferase, mitochondrial (PGS1, Q32NB8); Glycerol-3-phosphate acyltransferase 1, mitochondrial (GPAM, Q9HCL2); Glycerol-3-phosphate dehydrogenase [NAD(+)], cytoplasmic (GPD1, P21695); Phosphatidylglycerophosphatase and protein-tyrosine phosphatase 1 (PTPMT1, Q8WUK0); 1-acyl-sn-glycerol-3-phosphate acyltransferase epsilon (AGPAT5, Q9NUQ2)

Metabolites:
CDP-DG(i-13:0/i-21:0); CDP-DG(i-22:0/a-17:0); CL(i-13:0/i-21:0/i-22:0/a-17:0); Coenzyme A; Cytidine monophosphate; Cytidine triphosphate; Dihydroxyacetone phosphate; Glycerol 3-phosphate; Hydrogen Ion; Isoheneicosanoyl-CoA; Isotridecanoyl-CoA; LPA(i-13:0/0:0); NAD; NADH; PA(i-13:0/i-21:0); PG(i-13:0/i-21:0); PGP(i-13:0/i-21:0); Phosphate; Pyrophosphate; Water

Reactions and transport:
1. NADH + Dihydroxyacetone phosphate + Hydrogen Ion => NAD + Glycerol 3-phosphate; catalysed by Glycerol-3-phosphate dehydrogenase [NAD(+)], cytoplasmic (GPD1)
2. Isotridecanoyl-CoA + Glycerol 3-phosphate => Coenzyme A + LPA(i-13:0/0:0); catalysed by Glycerol-3-phosphate acyltransferase 1, mitochondrial (GPAM)
3. LPA(i-13:0/0:0) + Isoheneicosanoyl-CoA => Coenzyme A + PA(i-13:0/i-21:0); catalysed by 1-acyl-sn-glycerol-3-phosphate acyltransferase epsilon (AGPAT5)
4. Cytidine triphosphate + PA(i-13:0/i-21:0) => CDP-DG(i-13:0/i-21:0) + Pyrophosphate; catalysed by Phosphatidate cytidylyltransferase 2 (CDS2); EC 2.7.7.41
5. CDP-DG(i-13:0/i-21:0) + Glycerol 3-phosphate => Cytidine monophosphate + PGP(i-13:0/i-21:0); catalysed by CDP-diacylglycerol--glycerol-3-phosphate 3-phosphatidyltransferase, mitochondrial (PGS1); EC 2.7.8.5
6. PGP(i-13:0/i-21:0) + Water => PG(i-13:0/i-21:0) + Phosphate; catalysed by Phosphatidylglycerophosphatase and protein-tyrosine phosphatase 1 (PTPMT1)
7. CDP-DG(i-22:0/a-17:0) + PG(i-13:0/i-21:0) => Cytidine monophosphate + CL(i-13:0/i-21:0/i-22:0/a-17:0); catalysed by Cardiolipin synthase (CRLS1)

Linked pathways:
Glycolysis via Dihydroxyacetone phosphate

References:
PMID 16678169, PMID 21173190, PMID 22409430, PMID 18238778, PMID 16460752, PMID 24549054, PMID 7772607, PMID 14702039, PMID 17974005